M_barkeri_iMG746 (ankueken/SCC): Central Metabolism
Organism: an organism or community that the file does not name
107 reactions and 55 genes.

reaction | equation | compartment | EC | gene rule | PMID
ACYP_2_k1: acylphosphatase 2_k1 | Acetyl-phosphate [cytosol] + H2O [cytosol] + Enzyme_GPR_449 -> Enzyme_GPR_449_complex | several | 3.6.1.7 | Mbar_A3282 | -
ACYP_2_k1_rev: acylphosphatase 2_k1 | Enzyme_GPR_449_complex -> Acetyl-phosphate [cytosol] + H2O [cytosol] + Enzyme_GPR_449 | several | 3.6.1.7 | Mbar_A3282 | -
ACYP_2_k2: acylphosphatase 2_k2 | Enzyme_GPR_449_complex -> Acetate [cytosol] + H [cytosol] + Phosphate [cytosol] + Enzyme_GPR_449 | several | 3.6.1.7 | Mbar_A3282 | -
ALDD1_k1: aldehyde dehydrogenase formaldehyde NAD_k1 | Formaldehyde [cytosol] + H2O [cytosol] + Nicotinamide-adenine-dinucleotide [cytosol] + Enzyme_GPR_259 -> Enzyme_GPR_259_complex | several | 1.2.1.46 | Mbar_A0774 and Mbar_A0775 | -
ALDD1_k1_rev: aldehyde dehydrogenase formaldehyde NAD_k1 | Enzyme_GPR_259_complex -> Formaldehyde [cytosol] + H2O [cytosol] + Nicotinamide-adenine-dinucleotide [cytosol] + Enzyme_GPR_259 | several | 1.2.1.46 | Mbar_A0774 and Mbar_A0775 | -
PYRFALDC_k1: Hydroxyacetone synthase_k1 | Formaldehyde [cytosol] + H [cytosol] + Pyruvate [cytosol] + Enzyme_GPR_7 -> Enzyme_GPR_7_complex | several | - | (Mbar_A0218 or Mbar_A0428 or Mbar_A0438 or Mbar_A2541) and Mbar_A0219 | -
PYRFALDC_k1_rev: Hydroxyacetone synthase_k1 | Enzyme_GPR_7_complex -> Formaldehyde [cytosol] + H [cytosol] + Pyruvate [cytosol] + Enzyme_GPR_7 | several | - | (Mbar_A0218 or Mbar_A0428 or Mbar_A0438 or Mbar_A2541) and Mbar_A0219 | -
RU5PS_k1: Ribulose-5-P Synthetase_k1 | Formaldehyde [cytosol] + D-Ribulose-5-phosphate [cytosol] + Enzyme_GPR_284 -> Enzyme_GPR_284_complex | several | - | Mbar_A0935 | -
RU5PS_k1_rev: Ribulose-5-P Synthetase_k1 | Enzyme_GPR_284_complex -> Formaldehyde [cytosol] + D-Ribulose-5-phosphate [cytosol] + Enzyme_GPR_284 | several | - | Mbar_A0935 | -
RU5PS_k2_rev: Ribulose-5-P Synthetase_k2 | Arabino-3-hexulose-6-P [cytosol] + Enzyme_GPR_284 -> Enzyme_GPR_284_complex | several | - | Mbar_A0935 | -
RU5PS_k2: Ribulose-5-P Synthetase_k2 | Enzyme_GPR_284_complex -> Arabino-3-hexulose-6-P [cytosol] + Enzyme_GPR_284 | several | - | Mbar_A0935 | -
AH6PI_k1: Arabino-3-hexulose-6-P Isomerase_k1 | Arabino-3-hexulose-6-P [cytosol] + Enzyme_GPR_437 -> Enzyme_GPR_437_complex | several | - | Mbar_A3132 | -
AH6PI_k1_rev: Arabino-3-hexulose-6-P Isomerase_k1 | Enzyme_GPR_437_complex -> Arabino-3-hexulose-6-P [cytosol] + Enzyme_GPR_437 | several | - | Mbar_A3132 | -
AH6PI_k2_rev: Arabino-3-hexulose-6-P Isomerase_k2 | D-Fructose-6-phosphate [cytosol] + Enzyme_GPR_437 -> Enzyme_GPR_437_complex | several | - | Mbar_A3132 | -
AH6PI_k2: Arabino-3-hexulose-6-P Isomerase_k2 | Enzyme_GPR_437_complex -> D-Fructose-6-phosphate [cytosol] + Enzyme_GPR_437 | several | - | Mbar_A3132 | -
ME1_rev_k2_rev: malic enzyme_k2 | CO2 [cytosol] + Nicotinamide-adenine-dinucleotide-reduced [cytosol] + Pyruvate [cytosol] + Enzyme_GPR_432 -> Enzyme_GPR_432_complex | several | 1.1.1.38, 1.1.1.39 | Mbar_A3045 | -
ME1_rev_k1_rev: malic enzyme_k1 | Enzyme_GPR_432_complex -> L-Malate [cytosol] + Nicotinamide-adenine-dinucleotide [cytosol] + Enzyme_GPR_432 | several | 1.1.1.38, 1.1.1.39 | Mbar_A3045 | -
ME1_rev_k1: malic enzyme_k1 | L-Malate [cytosol] + Nicotinamide-adenine-dinucleotide [cytosol] + Enzyme_GPR_432 -> Enzyme_GPR_432_complex | several | 1.1.1.38, 1.1.1.39 | Mbar_A3045 | -
ME1_rev_k2: malic enzyme_k2 | Enzyme_GPR_432_complex -> CO2 [cytosol] + Nicotinamide-adenine-dinucleotide-reduced [cytosol] + Pyruvate [cytosol] + Enzyme_GPR_432 | several | 1.1.1.38, 1.1.1.39 | Mbar_A3045 | -
UDPGDr_k2_rev: UDPglucose 6 dehydrogenase_k2 | 3 H [cytosol] + 2 Nicotinamide-adenine-dinucleotide-reduced [cytosol] + UDP-D-glucuronate [cytosol] + Enzyme_GPR_302 -> Enzyme_GPR_302_complex | several | - | Mbar_A1120 or Mbar_A1119 | -
UDPGDr_k1_rev: UDPglucose 6 dehydrogenase_k1 | Enzyme_GPR_302_complex -> H2O [cytosol] + 2 Nicotinamide-adenine-dinucleotide [cytosol] + UDPglucose [cytosol] + Enzyme_GPR_302 | several | - | Mbar_A1120 or Mbar_A1119 | -
UDPGDr_k1: UDPglucose 6 dehydrogenase_k1 | H2O [cytosol] + 2 Nicotinamide-adenine-dinucleotide [cytosol] + UDPglucose [cytosol] + Enzyme_GPR_302 -> Enzyme_GPR_302_complex | several | - | Mbar_A1120 or Mbar_A1119 | -
UDPGDr_k2: UDPglucose 6 dehydrogenase_k2 | Enzyme_GPR_302_complex -> 3 H [cytosol] + 2 Nicotinamide-adenine-dinucleotide-reduced [cytosol] + UDP-D-glucuronate [cytosol] + Enzyme_GPR_302 | several | - | Mbar_A1120 or Mbar_A1119 | -
ALDD2x_k1: aldehyde dehydrogenase acetaldehyde NAD_k1 | Acetaldehyde [cytosol] + H2O [cytosol] + Nicotinamide-adenine-dinucleotide [cytosol] + Enzyme_GPR_408 -> Enzyme_GPR_408_complex | several | 1.2.1.3, 1.2.1.5 | Mbar_A2387 | -
ALDD2x_k1_rev: aldehyde dehydrogenase acetaldehyde NAD_k1 | Enzyme_GPR_408_complex -> Acetaldehyde [cytosol] + H2O [cytosol] + Nicotinamide-adenine-dinucleotide [cytosol] + Enzyme_GPR_408 | several | 1.2.1.3, 1.2.1.5 | Mbar_A2387 | -
ALDD2x_k2: aldehyde dehydrogenase acetaldehyde NAD_k2 | Enzyme_GPR_408_complex -> Acetate [cytosol] + 2 H [cytosol] + Nicotinamide-adenine-dinucleotide-reduced [cytosol] + Enzyme_GPR_408 | several | 1.2.1.3, 1.2.1.5 | Mbar_A2387 | -
GLCS2_k1: glycogen synthase UDPGlc_k1 | UDPglucose [cytosol] + Enzyme_GPR_213 -> Enzyme_GPR_213_complex | several | - | Mbar_A0296 | -
GLCS2_k1_rev: glycogen synthase UDPGlc_k1 | Enzyme_GPR_213_complex -> UDPglucose [cytosol] + Enzyme_GPR_213 | several | - | Mbar_A0296 | -
UDPG4E_k1: UDPglucose 4 epimerase_k1 | UDPglucose [cytosol] + Enzyme_GPR_189 -> Enzyme_GPR_189_complex | several | 5.1.3.2 | Mbar_A0021 or Mbar_A0036 or Mbar_A1122 | -
UDPG4E_k1_rev: UDPglucose 4 epimerase_k1 | Enzyme_GPR_189_complex -> UDPglucose [cytosol] + Enzyme_GPR_189 | several | 5.1.3.2 | Mbar_A0021 or Mbar_A0036 or Mbar_A1122 | -
UDPG4E_k2_rev: UDPglucose 4 epimerase_k2 | UDPgalactose [cytosol] + Enzyme_GPR_189 -> Enzyme_GPR_189_complex | several | 5.1.3.2 | Mbar_A0021 or Mbar_A0036 or Mbar_A1122 | -
UDPG4E_k2: UDPglucose 4 epimerase_k2 | Enzyme_GPR_189_complex -> UDPgalactose [cytosol] + Enzyme_GPR_189 | several | 5.1.3.2 | Mbar_A0021 or Mbar_A0036 or Mbar_A1122 | -
GLCS2_k2: glycogen synthase UDPGlc_k2 | Enzyme_GPR_213_complex -> Glycogen C6H10O5 [cytosol] + H [cytosol] + UDP [cytosol] + Enzyme_GPR_213 | several | - | Mbar_A0296 | -
GLCGSD_k1: glucan 1 4 alpha glucosidase_k1 | Glycogen C6H10O5 [cytosol] + H2O [cytosol] + Enzyme_GPR_232 -> Enzyme_GPR_232_complex | several | - | Mbar_A0540 or Mbar_A1916 | -
GLCGSD_k1_rev: glucan 1 4 alpha glucosidase_k1 | Enzyme_GPR_232_complex -> Glycogen C6H10O5 [cytosol] + H2O [cytosol] + Enzyme_GPR_232 | several | - | Mbar_A0540 or Mbar_A1916 | -
GLCP_k1: glycogen phosphorylase_k1 | Glycogen C6H10O5 [cytosol] + Phosphate [cytosol] + Enzyme_GPR_321 -> Enzyme_GPR_321_complex | several | - | Mbar_A1369 or Mbar_A3653 or Mbar_A3640 or Mbar_A2997 | -
GLCP_k1_rev: glycogen phosphorylase_k1 | Enzyme_GPR_321_complex -> Glycogen C6H10O5 [cytosol] + Phosphate [cytosol] + Enzyme_GPR_321 | several | - | Mbar_A1369 or Mbar_A3653 or Mbar_A3640 or Mbar_A2997 | -
GLCP_k2: glycogen phosphorylase_k2 | Enzyme_GPR_321_complex -> D-Glucose-1-phosphate [cytosol] + Enzyme_GPR_321 | several | - | Mbar_A1369 or Mbar_A3653 or Mbar_A3640 or Mbar_A2997 | -
GALUi_k1: UTP glucose 1 phosphate uridylyltransferase irreversible_k1 | D-Glucose-1-phosphate [cytosol] + H [cytosol] + UTP [cytosol] + Enzyme_GPR_303 -> Enzyme_GPR_303_complex | several | 2.7.7.64, 2.7.7.9 | Mbar_A1121 or Mbar_A2905 | -
GALUi_k1_rev: UTP glucose 1 phosphate uridylyltransferase irreversible_k1 | Enzyme_GPR_303_complex -> D-Glucose-1-phosphate [cytosol] + H [cytosol] + UTP [cytosol] + Enzyme_GPR_303 | several | 2.7.7.64, 2.7.7.9 | Mbar_A1121 or Mbar_A2905 | -
PGMT_k1: phosphoglucomutase_k1 | D-Glucose-1-phosphate [cytosol] + Enzyme_GPR_200 -> Enzyme_GPR_200_complex | several | 5.4.2.2, 5.4.2.5, 5.4.2.8 | Mbar_A0192 or Mbar_A0742 or Mbar_A2021 | -
PGMT_k1_rev: phosphoglucomutase_k1 | Enzyme_GPR_200_complex -> D-Glucose-1-phosphate [cytosol] + Enzyme_GPR_200 | several | 5.4.2.2, 5.4.2.5, 5.4.2.8 | Mbar_A0192 or Mbar_A0742 or Mbar_A2021 | -
PGMT_k2_rev: phosphoglucomutase_k2 | D-Glucose-6-phosphate [cytosol] + Enzyme_GPR_200 -> Enzyme_GPR_200_complex | several | 5.4.2.2, 5.4.2.5, 5.4.2.8 | Mbar_A0192 or Mbar_A0742 or Mbar_A2021 | -
PGMT_k2: phosphoglucomutase_k2 | Enzyme_GPR_200_complex -> D-Glucose-6-phosphate [cytosol] + Enzyme_GPR_200 | several | 5.4.2.2, 5.4.2.5, 5.4.2.8 | Mbar_A0192 or Mbar_A0742 or Mbar_A2021 | -
GALUi_k2: UTP glucose 1 phosphate uridylyltransferase irreversible_k2 | Enzyme_GPR_303_complex -> Diphosphate [cytosol] + UDPglucose [cytosol] + Enzyme_GPR_303 | several | 2.7.7.64, 2.7.7.9 | Mbar_A1121 or Mbar_A2905 | -
GLCGSD_k2: glucan 1 4 alpha glucosidase_k2 | Enzyme_GPR_232_complex -> D-Glucose [cytosol] + Enzyme_GPR_232 | several | - | Mbar_A0540 or Mbar_A1916 | -
POR2_k1: pyruvate synthase_k1 | Coenzyme-A [cytosol] + 2 ferredoxin-oxidized-24Fe-4S [cytosol] + Pyruvate [cytosol] + Enzyme_GPR_292 -> Enzyme_GPR_292_complex | several | - | Mbar_A1002 and Mbar_A1000 and Mbar_A1001 and (Mbar_A3180 or Mbar_A0999) | -
POR2_k1_rev: pyruvate synthase_k1 | Enzyme_GPR_292_complex -> Coenzyme-A [cytosol] + 2 ferredoxin-oxidized-24Fe-4S [cytosol] + Pyruvate [cytosol] + Enzyme_GPR_292 | several | - | Mbar_A1002 and Mbar_A1000 and Mbar_A1001 and (Mbar_A3180 or Mbar_A0999) | -
POR2_k2_rev: pyruvate synthase_k2 | Acetyl-CoA [cytosol] + CO2 [cytosol] + 2 ferredoxin-reduced-24Fe-4S [cytosol] + H [cytosol] + Enzyme_GPR_292 -> Enzyme_GPR_292_complex | several | - | Mbar_A1002 and Mbar_A1000 and Mbar_A1001 and (Mbar_A3180 or Mbar_A0999) | -
POR2_k2: pyruvate synthase_k2 | Enzyme_GPR_292_complex -> Acetyl-CoA [cytosol] + CO2 [cytosol] + 2 ferredoxin-reduced-24Fe-4S [cytosol] + H [cytosol] + Enzyme_GPR_292 | several | - | Mbar_A1002 and Mbar_A1000 and Mbar_A1001 and (Mbar_A3180 or Mbar_A0999) | -
PPDK_k1: Pyruvate phosphate dikinase_k1 | ATP [cytosol] + Phosphate [cytosol] + Pyruvate [cytosol] + Enzyme_GPR_322 -> Enzyme_GPR_322_complex | several | 2.7.9.1 | Mbar_A1396 | -
PPDK_k1_rev: Pyruvate phosphate dikinase_k1 | Enzyme_GPR_322_complex -> ATP [cytosol] + Phosphate [cytosol] + Pyruvate [cytosol] + Enzyme_GPR_322 | several | 2.7.9.1 | Mbar_A1396 | -
PPDK_k2: Pyruvate phosphate dikinase_k2 | Enzyme_GPR_322_complex -> AMP [cytosol] + H [cytosol] + Phosphoenolpyruvate [cytosol] + Diphosphate [cytosol] + Enzyme_GPR_322 | several | 2.7.9.1 | Mbar_A1396 | -
PYRFALDC_k2: Hydroxyacetone synthase_k2 | Enzyme_GPR_7_complex -> CO2 [cytosol] + Acetol [cytosol] + Enzyme_GPR_7 | several | - | (Mbar_A0218 or Mbar_A0428 or Mbar_A0438 or Mbar_A2541) and Mbar_A0219 | -
ALR2(f420)_k2_rev: Acetol oxidation_k2 | coenzyme-ferredoxin-420-2-oxidized [cytosol] + H [cytosol] + Acetol [cytosol] + Enzyme_GPR_256 -> Enzyme_GPR_256_complex | several | - | Mbar_A0763 or Mbar_A2639 or Mbar_A3350 | -
ALR2(f420)_k1_rev: Acetol oxidation_k1 | Enzyme_GPR_256_complex -> coenzyme-ferredoxin-420-2-reduced [cytosol] + Methylglyoxal [cytosol] + Enzyme_GPR_256 | several | - | Mbar_A0763 or Mbar_A2639 or Mbar_A3350 | -
ALR2(f420)_k1: Acetol oxidation_k1 | coenzyme-ferredoxin-420-2-reduced [cytosol] + Methylglyoxal [cytosol] + Enzyme_GPR_256 -> Enzyme_GPR_256_complex | several | - | Mbar_A0763 or Mbar_A2639 or Mbar_A3350 | -
ALR2(f420)_k2: Acetol oxidation_k2 | Enzyme_GPR_256_complex -> coenzyme-ferredoxin-420-2-oxidized [cytosol] + H [cytosol] + Acetol [cytosol] + Enzyme_GPR_256 | several | - | Mbar_A0763 or Mbar_A2639 or Mbar_A3350 | -
ALCD22_L(f420)_k2_rev: Alcohol dehydrogenase (L-lactaldehyde by F420)_k2 | coenzyme-ferredoxin-420-2-oxidized [cytosol] + H [cytosol] + L-Lactaldehyde [cytosol] + Enzyme_GPR_50 -> Enzyme_GPR_50_complex | several | - | Empty_grRule_124 | -
ALCD22_L(f420)_k1_rev: Alcohol dehydrogenase (L-lactaldehyde by F420)_k1 | Enzyme_GPR_50_complex -> coenzyme-ferredoxin-420-2-reduced [cytosol] + Methylglyoxal [cytosol] + Enzyme_GPR_50 | several | - | Empty_grRule_124 | -
ALCD22_L(f420)_k1: Alcohol dehydrogenase (L-lactaldehyde by F420)_k1 | coenzyme-ferredoxin-420-2-reduced [cytosol] + Methylglyoxal [cytosol] + Enzyme_GPR_50 -> Enzyme_GPR_50_complex | several | - | Empty_grRule_124 | -
ALCD22_L(f420)_k2: Alcohol dehydrogenase (L-lactaldehyde by F420)_k2 | Enzyme_GPR_50_complex -> coenzyme-ferredoxin-420-2-oxidized [cytosol] + H [cytosol] + L-Lactaldehyde [cytosol] + Enzyme_GPR_50 | several | - | Empty_grRule_124 | -
DKFPS2_k1: 6 deoxy 5 ketofructose 1 phosphate synthase 2 (from fdp)_k1 | D-Fructose-1-6-bisphosphate [cytosol] + Methylglyoxal [cytosol] + Enzyme_GPR_197 -> Enzyme_GPR_197_complex | several | 2.2.1.11 | Mbar_A0176 or Mbar_A2224 | -
DKFPS2_k1_rev: 6 deoxy 5 ketofructose 1 phosphate synthase 2 (from fdp)_k1 | Enzyme_GPR_197_complex -> D-Fructose-1-6-bisphosphate [cytosol] + Methylglyoxal [cytosol] + Enzyme_GPR_197 | several | 2.2.1.11 | Mbar_A0176 or Mbar_A2224 | -
DKFPS2_k2_rev: 6 deoxy 5 ketofructose 1 phosphate synthase 2 (from fdp)_k2 | 6-deoxy-5-ketofructose-1-phosphate [cytosol] + Glyceraldehyde-3-phosphate [cytosol] + Enzyme_GPR_197 -> Enzyme_GPR_197_complex | several | 2.2.1.11 | Mbar_A0176 or Mbar_A2224 | -
DKFPS2_k2: 6 deoxy 5 ketofructose 1 phosphate synthase 2 (from fdp)_k2 | Enzyme_GPR_197_complex -> 6-deoxy-5-ketofructose-1-phosphate [cytosol] + Glyceraldehyde-3-phosphate [cytosol] + Enzyme_GPR_197 | several | 2.2.1.11 | Mbar_A0176 or Mbar_A2224 | -
DKFPS3_k1: 6 deoxy 5 ketofructose 1 phosphate synthase 3 (from f1p)_k1 | D-Fructose-1-phosphate [cytosol] + Methylglyoxal [cytosol] + Enzyme_GPR_197 -> Enzyme_GPR_197_complex | several | - | Mbar_A0176 or Mbar_A2224 | -
DKFPS3_k1_rev: 6 deoxy 5 ketofructose 1 phosphate synthase 3 (from f1p)_k1 | Enzyme_GPR_197_complex -> D-Fructose-1-phosphate [cytosol] + Methylglyoxal [cytosol] + Enzyme_GPR_197 | several | - | Mbar_A0176 or Mbar_A2224 | -
DKFPS3_k2_rev: 6 deoxy 5 ketofructose 1 phosphate synthase 3 (from f1p)_k2 | 6-deoxy-5-ketofructose-1-phosphate [cytosol] + D-Glyceraldehyde [cytosol] + Enzyme_GPR_197 -> Enzyme_GPR_197_complex | several | - | Mbar_A0176 or Mbar_A2224 | -
DKFPS3_k2: 6 deoxy 5 ketofructose 1 phosphate synthase 3 (from f1p)_k2 | Enzyme_GPR_197_complex -> 6-deoxy-5-ketofructose-1-phosphate [cytosol] + D-Glyceraldehyde [cytosol] + Enzyme_GPR_197 | several | - | Mbar_A0176 or Mbar_A2224 | -
FBA2_k2_rev: D Fructose 1 phosphate D glyceraldehyde 3 phosphate lyase_k2 | Dihydroxyacetone-phosphate [cytosol] + D-Glyceraldehyde [cytosol] + Enzyme_GPR_254 -> Enzyme_GPR_254_complex | several | 4.1.2.13 | Mbar_A0753 or Mbar_A0920 | -
FBA2_k1_rev: D Fructose 1 phosphate D glyceraldehyde 3 phosphate lyase_k1 | Enzyme_GPR_254_complex -> D-Fructose-1-phosphate [cytosol] + Enzyme_GPR_254 | several | 4.1.2.13 | Mbar_A0753 or Mbar_A0920 | -
FBA2_k1: D Fructose 1 phosphate D glyceraldehyde 3 phosphate lyase_k1 | D-Fructose-1-phosphate [cytosol] + Enzyme_GPR_254 -> Enzyme_GPR_254_complex | several | 4.1.2.13 | Mbar_A0753 or Mbar_A0920 | -
FBA2_k2: D Fructose 1 phosphate D glyceraldehyde 3 phosphate lyase_k2 | Enzyme_GPR_254_complex -> Dihydroxyacetone-phosphate [cytosol] + D-Glyceraldehyde [cytosol] + Enzyme_GPR_254 | several | 4.1.2.13 | Mbar_A0753 or Mbar_A0920 | -
ALCD19y_k1: Glycerol:NADP+ oxidoreductase_k1 | D-Glyceraldehyde [cytosol] + H [cytosol] + Nicotinamide-adenine-dinucleotide-phosphate-reduced [cytosol] + Enzyme_GPR_258 -> Enzyme_GPR_258_complex | several | 1.1.1.2, 1.1.1.21, 1.1.1.372 | Mbar_A0771 or Mbar_A2344 | -
ALCD19y_k1_rev: Glycerol:NADP+ oxidoreductase_k1 | Enzyme_GPR_258_complex -> D-Glyceraldehyde [cytosol] + H [cytosol] + Nicotinamide-adenine-dinucleotide-phosphate-reduced [cytosol] + Enzyme_GPR_258 | several | 1.1.1.2, 1.1.1.21, 1.1.1.372 | Mbar_A0771 or Mbar_A2344 | -
ALCD19y_k2: Glycerol:NADP+ oxidoreductase_k2 | Enzyme_GPR_258_complex -> Glycerol [cytosol] + Nicotinamide-adenine-dinucleotide-phosphate [cytosol] + Enzyme_GPR_258 | several | 1.1.1.2, 1.1.1.21, 1.1.1.372 | Mbar_A0771 or Mbar_A2344 | -
MGSA2_k1: 6 deoxy 5 ketofructose 1 phosphate synthase 3 (from f1p)_k1 | Glyceraldehyde-3-phosphate [cytosol] + Enzyme_GPR_283 -> Enzyme_GPR_283_complex | several | - | Mbar_A0934 | -
MGSA2_k1_rev: 6 deoxy 5 ketofructose 1 phosphate synthase 3 (from f1p)_k1 | Enzyme_GPR_283_complex -> Glyceraldehyde-3-phosphate [cytosol] + Enzyme_GPR_283 | several | - | Mbar_A0934 | -
MGSA2_k2: 6 deoxy 5 ketofructose 1 phosphate synthase 3 (from f1p)_k2 | Enzyme_GPR_283_complex -> Phosphate [cytosol] + Methylglyoxal [cytosol] + Enzyme_GPR_283 | several | - | Mbar_A0934 | -
FBP2_k1: Fructose 1 phosphate synthase_k1 | D-Fructose-1-6-bisphosphate [cytosol] + H2O [cytosol] + Enzyme_GPR_49 -> Enzyme_GPR_49_complex | several | - | Empty_grRule_123 | -
FBP2_k1_rev: Fructose 1 phosphate synthase_k1 | Enzyme_GPR_49_complex -> D-Fructose-1-6-bisphosphate [cytosol] + H2O [cytosol] + Enzyme_GPR_49 | several | - | Empty_grRule_123 | -
FBP2_k2: Fructose 1 phosphate synthase_k2 | Enzyme_GPR_49_complex -> D-Fructose-1-phosphate [cytosol] + Phosphate [cytosol] + Enzyme_GPR_49 | several | - | Empty_grRule_123 | -
ALDD1_k2: aldehyde dehydrogenase formaldehyde NAD_k2 | Enzyme_GPR_259_complex -> Formate [cytosol] + 2 H [cytosol] + Nicotinamide-adenine-dinucleotide-reduced [cytosol] + Enzyme_GPR_259 | several | 1.2.1.46 | Mbar_A0774 and Mbar_A0775 | -
HSPMS_k1: homospermidine synthase_k1 | 2 Putrescine [cytosol] + Enzyme_GPR_418 -> Enzyme_GPR_418_complex | several | 2.5.1.44 | Mbar_A2685 | -
HSPMS_k1_rev: homospermidine synthase_k1 | Enzyme_GPR_418_complex -> 2 Putrescine [cytosol] + Enzyme_GPR_418 | several | 2.5.1.44 | Mbar_A2685 | -
HSPMS_k2: homospermidine synthase_k2 | Enzyme_GPR_418_complex -> sym-Homospermidine [cytosol] + Ammonium [cytosol] + Enzyme_GPR_418 | several | 2.5.1.44 | Mbar_A2685 | -
MAN1PT2r_k1: mannose 1 phosphate guanylyltransferase GDP reversible_k1 | GDP [cytosol] + H [cytosol] + D-Mannose-1-phosphate [cytosol] + Enzyme_GPR_204 -> Enzyme_GPR_204_complex | several | - | Mbar_A0229 or Mbar_A1937 | -
MAN1PT2r_k1_rev: mannose 1 phosphate guanylyltransferase GDP reversible_k1 | Enzyme_GPR_204_complex -> GDP [cytosol] + H [cytosol] + D-Mannose-1-phosphate [cytosol] + Enzyme_GPR_204 | several | - | Mbar_A0229 or Mbar_A1937 | -
MAN1PT2r_k2_rev: mannose 1 phosphate guanylyltransferase GDP reversible_k2 | GDP-D-mannose [cytosol] + Phosphate [cytosol] + Enzyme_GPR_204 -> Enzyme_GPR_204_complex | several | - | Mbar_A0229 or Mbar_A1937 | -
MAN1PT2r_k2: mannose 1 phosphate guanylyltransferase GDP reversible_k2 | Enzyme_GPR_204_complex -> GDP-D-mannose [cytosol] + Phosphate [cytosol] + Enzyme_GPR_204 | several | - | Mbar_A0229 or Mbar_A1937 | -
MAN1PT_k1: GTP:alpha-D-mannose-1-phosphate guanylyltransferase_k1 | GTP [cytosol] + H [cytosol] + D-Mannose-1-phosphate [cytosol] + Enzyme_GPR_204 -> Enzyme_GPR_204_complex | several | 2.7.7.13 | Mbar_A0229 or Mbar_A1937 | -
MAN1PT_k1_rev: GTP:alpha-D-mannose-1-phosphate guanylyltransferase_k1 | Enzyme_GPR_204_complex -> GTP [cytosol] + H [cytosol] + D-Mannose-1-phosphate [cytosol] + Enzyme_GPR_204 | several | 2.7.7.13 | Mbar_A0229 or Mbar_A1937 | -
MAN1PT_k2: GTP:alpha-D-mannose-1-phosphate guanylyltransferase_k2 | Enzyme_GPR_204_complex -> GDP-D-mannose [cytosol] + Diphosphate [cytosol] + Enzyme_GPR_204 | several | 2.7.7.13 | Mbar_A0229 or Mbar_A1937 | -
PPA_k1: inorganic diphosphatase_k1 | H2O [cytosol] + Diphosphate [cytosol] + Enzyme_GPR_337 -> Enzyme_GPR_337_complex | several | 3.6.1.1 | Mbar_A1481 or Mbar_A3712 | -
PPA_k1_rev: inorganic diphosphatase_k1 | Enzyme_GPR_337_complex -> H2O [cytosol] + Diphosphate [cytosol] + Enzyme_GPR_337 | several | 3.6.1.1 | Mbar_A1481 or Mbar_A3712 | -
PPA_k2: inorganic diphosphatase_k2 | Enzyme_GPR_337_complex -> H [cytosol] + 2 Phosphate [cytosol] + Enzyme_GPR_337 | several | 3.6.1.1 | Mbar_A1481 or Mbar_A3712 | -
RBPC_k1: ribulose bisphosphate carboxylase_k1 | CO2 [cytosol] + H2O [cytosol] + D-Ribulose-1-5-bisphosphate [cytosol] + Enzyme_GPR_277 -> Enzyme_GPR_277_complex | several | 4.1.1.39 | Mbar_A0902 | -
RBPC_k1_rev: ribulose bisphosphate carboxylase_k1 | Enzyme_GPR_277_complex -> CO2 [cytosol] + H2O [cytosol] + D-Ribulose-1-5-bisphosphate [cytosol] + Enzyme_GPR_277 | several | 4.1.1.39 | Mbar_A0902 | -
RBPC_k2: ribulose bisphosphate carboxylase_k2 | Enzyme_GPR_277_complex -> 2 3-Phospho-D-glycerate [cytosol] + 2 H [cytosol] + Enzyme_GPR_277 | several | 4.1.1.39 | Mbar_A0902 | -
CTPRIBFLVTX_k1: CTP:riboflavin 5'-phosphotransferase_k1 | CTP [cytosol] + Riboflavin [cytosol] + Enzyme_GPR_342 -> Enzyme_GPR_342_complex | several | - | Mbar_A1523 | -
CTPRIBFLVTX_k1_rev: CTP:riboflavin 5'-phosphotransferase_k1 | Enzyme_GPR_342_complex -> CTP [cytosol] + Riboflavin [cytosol] + Enzyme_GPR_342 | several | - | Mbar_A1523 | -
CTPRIBFLVTX_k2_rev: CTP:riboflavin 5'-phosphotransferase_k2 | CDP [cytosol] + FMN [cytosol] + H [cytosol] + Enzyme_GPR_342 -> Enzyme_GPR_342_complex | several | - | Mbar_A1523 | -
CTPRIBFLVTX_k2: CTP:riboflavin 5'-phosphotransferase_k2 | Enzyme_GPR_342_complex -> CDP [cytosol] + FMN [cytosol] + H [cytosol] + Enzyme_GPR_342 | several | - | Mbar_A1523 | -
MI3PP_k1: myo-inositol 3-phosphatase_k1 | H2O [cytosol] + 1D-myo-Inositol 3-phosphate [cytosol] + Enzyme_GPR_393 -> Enzyme_GPR_393_complex | several | 3.1.3.25 | Mbar_A2190 | -
MI3PP_k1_rev: myo-inositol 3-phosphatase_k1 | Enzyme_GPR_393_complex -> H2O [cytosol] + 1D-myo-Inositol 3-phosphate [cytosol] + Enzyme_GPR_393 | several | 3.1.3.25 | Mbar_A2190 | -
MI3PP_k2: myo-inositol 3-phosphatase_k2 | Enzyme_GPR_393_complex -> myo-Inositol [cytosol] + Phosphate [cytosol] + Enzyme_GPR_393 | several | 3.1.3.25 | Mbar_A2190 | -